AGORA2 Actinobacillus pleuropneumoniae serovar 1 str 4074: Bile acid metabolism
Organism: Actinobacillus pleuropneumoniae serovar 1 str 4074
3 reactions and 1 gene.

1. Glycodeoxycholate hydrolysis by bile salt hydrolase (EC 3.5.1.24), periplasmatic (GDCABSHepp)
   Glycodeoxycholic Acid + Water -> deoxycholic acid + Glycine + proton  (periplasm)

2. rxn03289 (HC01459OR)
   3alpha,7alpha,12alpha,24-Tetrahydroxy-5beta-cholestanoyl-CoA + Nicotinamide adenine dinucleotide <-> 3alpha,7alpha,12alpha-trihydroxy-24-oxo-5beta-cholestan-26-oyl-CoA(4-) + proton + Nicotinamide adenine dinucleotide - reduced  (cytosol)
   Genes: APPSER1_RS04655

3. Taurodeoxycholate hydrolysis by bile salt hydrolase (EC 3.5.1.24), periplasmatic (TDCABSHepp)
   Water + Taurodeoxycholic acid -> deoxycholic acid + Taurine  (periplasm)